ethanol degradation IV in an organism or community that the file does not name
Subsystem of filtered-Reactions.tbl (DriesClose/Validation-PaRMMoSaHN), a genome-scale metabolic model of an organism or community that the file does not name. It holds 28 reactions and 1 gene.

1. 2,5-dioxopentanoate:NADP+ 5-oxidoreductase, EC 1.2.1.3, 1.1.1.70
   H2O + NADP + 2,5-Dioxopentanoate <=> 2 H+ + 2-Oxoglutarate + NADPH  (cytosol)
   Genes: EABAIN_11850

2. Acetaldehyde:NAD+ oxidoreductase, EC 1.2.1.3, 1.1.1.70
   H2O + NAD + Acetaldehyde => 2 H+ + NADH + Acetate  (cytosol)
   Genes: EABAIN_11850

3. Acetate:CoA ligase (AMP-forming), EC 6.2.1.1
   ATP + CoA + Acetate => PPi + H+ + AMP + Acetyl-CoA  (cytosol)

4. ATP:acetate adenylyltransferase, EC 6.2.1.1
   ATP + Acetate => PPi + Acetyl adenylate  (cytosol)

5. acetyl adenylate:CoA acetyltransferase, EC 6.2.1.1
   CoA + Acetyl adenylate => H+ + AMP + Acetyl-CoA  (cytosol)

6. 3-aminopropanal:NAD+ oxidoreductase, EC 1.2.1.3, 1.1.1.70
   2 H+ + NADH + beta-Alanine <=> H2O + NAD + 3-Aminopropanal  (cytosol)
   Genes: EABAIN_11850

7. D-Glyceraldehyde:NAD+ oxidoreductase, EC 1.2.1.3, 1.1.1.70
   H2O + NAD + D-Glyceraldehyde => 2 H+ + NADH + Glycerate  (cytosol)
   Genes: EABAIN_11850

8. 4-Aminobutyraldehyde:NAD+ oxidoreductase, EC 1.2.1.3, 1.1.1.70
   H2O + NADP + 4-Aminobutanal => 2 H+ + NADPH + GABA  (cytosol)
   Genes: EABAIN_11850

9. 4-aminobutanal:NAD+ 1-oxidoreductase, EC 1.2.1.3, 1.1.1.70
   H2O + NAD + 4-Aminobutanal => 2 H+ + NADH + GABA  (cytosol)
   Genes: EABAIN_11850

10. Indole-3-acetaldehyde:NAD+ oxidoreductase, EC 1.2.1.3, 1.1.1.70
   H2O + NAD + Indoleacetaldehyde <=> 2 H+ + NADH + Indoleacetate  (cytosol)
   Genes: EABAIN_11850

11. 2-Propyn-1-al:NAD+ oxidoreductase, EC 1.2.1.3, 1.1.1.70
   H2O + NAD + 2-Propyn-1-al <=> 2 H+ + NADH + Propynoate  (cytosol)
   Genes: EABAIN_11850

12. D-Glucuronolactone:NAD+ oxidoreductase, EC 1.2.1.3, 1.1.1.70
   2 H2O + NAD + Glucurone => 3 H+ + NADH + D-Glucarate  (cytosol)
   Genes: EABAIN_11850

13. 4-Trimethylammoniobutanal:NAD+ 1-oxidoreductase, EC 1.2.1.3, 1.1.1.70
   H2O + NAD + 4-Trimethylammoniobutanal <=> 2 H+ + NADH + gamma-butyrobetaine  (cytosol)
   Genes: EABAIN_11850

14. 3,4-Dihydroxyphenylacetaldehyde:NAD+ oxidoreductase, EC 1.2.1.3, 1.1.1.70
   H2O + NAD + Protocatechuatealdehyde <=> 2 H+ + NADH + Homoprotocatechuate  (cytosol)
   Genes: EABAIN_11850

15. (S)-Methylmalonate semialdehyde:NAD+ oxidoreductase, EC 1.2.1.3, 1.1.1.70
   H2O + NAD + 3-Oxo-2-methylpropanoate <=> 2 H+ + NADH + Methylmalonate  (cytosol)
   Genes: EABAIN_11850

16. Imidazole acetaldehyde:NAD+ oxidoreductase, EC 1.2.1.3, 1.1.1.70
   H2O + NAD + Imidazole acetaldehyde <=> 2 H+ + NADH + 4-Imidazoleacetate  (cytosol)
   Genes: EABAIN_11850

17. 3alpha,7alpha-Dihydroxy-5beta-cholestan-26-al:NAD+ oxidoreductase, EC 1.2.1.3, 1.1.1.70
   H2O + NAD + 3alpha,7alpha-Dihydroxy-5beta-cholestan-26-al <=> 2 H+ + NADH + 3alpha,7alpha-Dihydroxy-5beta-cholestanate  (cytosol)
   Genes: EABAIN_11850

18. 3,4-Dihydroxymandelaldehyde:NAD+ oxidoreductase, EC 1.2.1.3, 1.1.1.70
   H2O + NAD + 3,4-Dihydroxymandelaldehyde <=> 2 H+ + NADH + Dihydroxymandelic acid  (cytosol)
   Genes: EABAIN_11850

19. 3-Methoxy-4-hydroxyphenylglycolaldehyde:NAD+ oxidoreductase, EC 1.2.1.3, 1.1.1.70
   H2O + NAD + 3-Methoxy-4-hydroxyphenylglycolaldehyde <=> 2 H+ + NADH + Vanillylmandelic acid  (cytosol)
   Genes: EABAIN_11850

20. 5-Hydroxyindoleacetaldehyde:NAD+ oxidoreductase, EC 1.2.1.3, 1.1.1.70
   H2O + NAD + 5-Hydroxyindoleacetaldehyde <=> 2 H+ + NADH + 5-Hydroxyindoleacetate  (cytosol)
   Genes: EABAIN_11850

21. N4-Acetylaminobutanal:NAD+ oxidoreductase, EC 1.2.1.3, 1.1.1.70
   H2O + NAD + N4-Acetylaminobutanal <=> 2 H+ + NADH + 4-Acetamidobutanoate  (cytosol)
   Genes: EABAIN_11850

22. Chloroacetaldehyde:NAD+ oxidoreductase, EC 1.2.1.3, 1.1.1.70
   H2O + NAD + 2-Chloroethanal <=> 2 H+ + NADH + Chloroacetic acid  (cytosol)
   Genes: EABAIN_11850

23. Aldehyde:NAD+ oxidoreductase, EC 1.2.1.3, 1.1.1.70
   H2O + NAD + Perillaldehyde <=> 2 H+ + NADH + Perillic acid  (cytosol)
   Genes: EABAIN_11850

24. 1-octanal dehydrogenase (NAD+), EC 1.2.1.3, 1.1.1.70
   H2O + NAD + octanal <=> 2 H+ + NADH + octanoate  (cytosol)
   Genes: EABAIN_11850

25. fatty aldehyde dehydrogenase, EC 1.2.1.3, 1.1.1.70
   H2O + NAD + 1-Octanal <=> 2 H+ + NADH + octanoate  (cytosol)
   Genes: EABAIN_11850

26. aldehyde dehydrogenase, putative / antiquitin, putative, EC 1.2.1.3, 1.1.1.70
   H2O + NADP + Acetaldehyde => 2 H+ + NADPH + Acetate  (cytosol)
   Genes: EABAIN_11850

27. 3-Butyn-1-al:NAD+ oxidoreductase, EC 1.2.1.3, 1.1.1.70
   H2O + NAD + 3-Butyn-1-al <=> 2 H+ + NADH + 3-Butynoate  (cytosol)
   Genes: EABAIN_11850

28. ALDEHYDE DEHYDROGENASE, EC 1.2.1.3, 1.1.1.70
   H2O + NAD + 2-Oxopropanal => 2 H+ + Pyruvate + NADH  (cytosol)
   Genes: EABAIN_11850